KBase model GCF_000022085.1: Biotin metabolism
Organism: Methylobacterium nodulans ORS 2060
4 reactions and 6 genes.
The model file names no subsystems; reactions are grouped by the subsystem or pathway that their identifiers have in BiGG, VMH, KEGG or MetaCyc, so a group may be only a fragment of its pathway.

- NADPH + H+ + d-biotin d-sulfoxide <=> H2O + NADP + BIOT in the cytosol. Biotin sulfoxide reductase, encoded by MNOD_RS38845.
- L-Alanine + H+ + Pimeloyl-CoA => CoA + CO2 + 8-Amino-7-oxononanoate in the cytosol. 6-Carboxyhexanoyl-CoA:L-alanine C-carboxyhexanoyltransferase (decarboxylating) (EC 2.3.1.47), encoded by MNOD_RS30020. KEGG R03210.
- S-Adenosyl-L-methionine + 8-Amino-7-oxononanoate <=> 7-8-Diaminononanoate + S-Adenosyl-4-methylthio-2-oxobutanoate in the cytosol. S-Adenosyl-L-methionine:8-amino-7-oxononanoate aminotransferase (EC 2.6.1.62), encoded by MNOD_RS30030 and MNOD_RS21735 and MNOD_RS13870. KEGG R03231.
- ATP + CO2 + 7-8-Diaminononanoate => ADP + Phosphate + 3 H+ + Dethiobiotin in the cytosol. 7,8-Diaminononanoate:carbon-dioxide cyclo-ligase (EC 6.3.3.3), encoded by MNOD_RS30015. KEGG R03182.

Genes: MNOD_RS30030, MNOD_RS21735, MNOD_RS13870, MNOD_RS30015, MNOD_RS38845, MNOD_RS30020